De Novo Triacylglycerol Biosynthesis TG(22:2(13Z,16Z)/14:1(9Z)/22:6(4Z,7Z,10Z,13Z,16Z,19Z)) (SMP0025046, PW025921)

Organism: Homo sapiens
Category: Metabolite Pathway / Metabolic

Description:
A triglyceride (TG, triacylglycerol, TAG, or triacylglyceride) is an ester derived from glycerol and three fatty acids. Triglycerides are the main constituents of body fat in humans and other animals, as well as vegetable fat. They are also present in the blood to enable the bidirectional transference of adipose fat and blood glucose from the liver, and are a major component of human skin oils. (Wikipedia) De novo biosynthesis of triglycerides is also known as the phosphatidic acid pathway, and it is mainly associated with the liver and adipose tissue. All membrane-localized enzymes are coloured dark green in the image. First, dihydroxyacetone phosphate (or glycerone phosphate) from glycolysis is used by the cytosolic enzyme glycerol-3-phosphate dehydrogenase [NAD(+)] to synthesize sn-glycerol 3-phosphate. Second, the mitochondrial outer membrane enzyme glycerol-3-phosphate acyltransferase esterifies an acyl-group to the sn-1 position of sn-glycerol 3-phosphate to form 1-acyl-sn-glycerol 3-phosphate (lysophosphatidic acid or LPA). The next three steps are localized to the endoplasmic reticulum membrane. The enzyme 1-acyl-sn-glycerol-3-phosphate acyltransferase converts LPA into phosphatidic acid (1,2-diacyl-sn-glycerol 3-phosphate) by esterifying an acyl-group to the sn-2 position of the glycerol backbone. Next, magnesium-dependent phosphatidate phosphatase catalyzes the conversion of phosphatidic acid into diacylglycerol. Last, the enzyme diacylglycerol O-acyltransferase synthesizes triacylglycerol from diacylglycerol and a fatty acyl-CoA.

Steps:
1. NADH + Dihydroxyacetone phosphate + Hydrogen Ion => NAD + Glycerol 3-phosphate; enzyme: Glycerol-3-phosphate dehydrogenase [NAD(+)], cytoplasmic (GPD1)
2. Docosadienoyl-CoA + Glycerol 3-phosphate => Coenzyme A + LPA(22:2(13Z,16Z)/0:0); enzyme: Glycerol-3-phosphate acyltransferase 1, mitochondrial (GPAM)
3. LPA(22:2(13Z,16Z)/0:0) + Myristoleoyl-CoA => Coenzyme A + PA(22:2(13Z,16Z)/14:1(9Z)); enzyme: 1-acyl-sn-glycerol-3-phosphate acyltransferase alpha (AGPAT1)
4. Water + PA(22:2(13Z,16Z)/14:1(9Z)) => DG(22:2(13Z,16Z)/14:1(9Z)/0:0) + Phosphate; enzyme: Phosphatidate phosphatase LPIN1 (LPIN1)
5. DG(22:2(13Z,16Z)/14:1(9Z)/0:0) + Docosahexaenoyl-CoA => Coenzyme A + TG(22:2(13Z,16Z)/14:1(9Z)/22:6(4Z,7Z,10Z,13Z,16Z,19Z)); enzyme: Diacylglycerol O-acyltransferase 1 (DGAT1)

Linked pathways:
Glycolysis via Dihydroxyacetone phosphate

Proteins:
Glycerol-3-phosphate acyltransferase 1, mitochondrial (GPAM, Q9HCL2); Glycerol-3-phosphate dehydrogenase [NAD(+)], cytoplasmic (GPD1, P21695); 1-acyl-sn-glycerol-3-phosphate acyltransferase alpha (AGPAT1, Q99943); Diacylglycerol O-acyltransferase 1 (DGAT1, O75907); Phosphatidate phosphatase LPIN1 (LPIN1, Q14693)

Metabolites:
Coenzyme A; DG(22:2(13Z,16Z)/14:1(9Z)/0:0); Dihydroxyacetone phosphate; Docosadienoyl-CoA; Docosahexaenoyl-CoA; Glycerol 3-phosphate; Hydrogen Ion; LPA(22:2(13Z,16Z)/0:0); Myristoleoyl-CoA; NAD; NADH; PA(22:2(13Z,16Z)/14:1(9Z)); Phosphate; TG(22:2(13Z,16Z)/14:1(9Z)/22:6(4Z,7Z,10Z,13Z,16Z,19Z)); Water

References:
PMID 18238778, PMID 21873652, PMID 16214399, PMID 8944226, PMID 24549054, PMID 7772607, PMID 14702039, PMID 17974005